Transport, Outer Membrane Porin in an organism or community that the file does not name
Subsystem of universe_cyanobacteria (cdanielmachado/carveme), a genome-scale metabolic model of an organism or community that the file does not name. It holds 288 reactions.
The model file names no subsystems; reactions are grouped by the subsystem or pathway that their identifiers have in BiGG, VMH, KEGG or MetaCyc, so a group may be only a fragment of its pathway.

reaction | equation | compartment | EC | gene rule | PMID
Sucrose transport via permease | Sucrose [periplasm] → Sucrose [cytosol] | several | - | - | -
Boundary reactions, extracellular space, both ways: (R)-Propane-1,2-diol; (S)-Propane-1,2-diol; 2',3'-Cyclic AMP; 2',3'-Cyclic CMP; 2',3'-Cyclic GMP; 2',3'-Cyclic UMP; 2,3-diaminopropionate; Meso-2,6-Diaminoheptanedioate; D-Glycerate 2-phosphate; 3,4-Dihydroxyphenylacetaldehyde; 3 AMP; 3 CMP; Guanosine 3 phosphate; L-alanine-D-glutamate-meso-2,6-diaminoheptanedioate; 3-Phospho-D-glycerate; 3 UMP; 3 Hydroxyphenylacetic acid C8H8O3; 4-Hydroxy-benzyl alcohol; 4-Hydroxyphenylacetaldehyde; L-alanine-D-glutamate-meso-2,6-diaminoheptanedioate-D-alanine; 4 Hydroxyphenylacetic acid C8H8O3; 5-Dehydro-D-gluconate; 5-Methylthio-D-ribose; 4-Aminobutanoate; Acetoacetate; Acetaldehyde; N-Acetyl-D-galactosamine 1-phosphate; N-Acetyl-D-galactosamine; N-Acetyl-D-glucosamine 1-phosphate; N-Acetyl-D-glucosamine; N-Acetyl-D-mannosamine; Cis-Aconitate; O-Acetyl-L-serine; Acetate; Adenine; 2-Aminoethylphosphonate; Agmatine; Aminoimidazole-riboside; 2-Oxoglutarate; D-Alanyl-D-alanine; L-Alanine; Allantoin; D-Allose; AMP; N-Acetyl-D-glucosamine(anhydrous)N-Acetylmuramic acid; L-Arabinose; L-Arginine; L-Ascorbate; L-Asparagine; Arsenite; L-Aspartate; Beta-Alanine; Biotin; Butanesulfonate; Butyrate (n-C4:0); Calcium; Cadmium; Cys Gly; Choline; N,N'-diacetylchitobiose; Citrate; Cellobiose; Chloride; CMP; Chloramphenicol; CO2; Co2+; L-Carnitine; Cytosine; Copper; Cu+; Hydrogen cyanide; Cyanate; D-Cysteine; L-Cysteine; Cytidine; D-Alanine; DAMP; 1,5-Diaminopentane; D Arabinose; Decanoate (n-C10:0); DCMP; 2-Dehydro-3-deoxy-D-gluconate; DGMP; Deoxyguanosine; Dihydroxyacetone; DIMP C10H12N4O7P; Deoxyinosine; Dimethyl sulfoxide; Dimethyl sulfide; Dopamine; Doxorubicin; Deoxyribose; D-Serine; DTMP; DUMP; D-Xylonate; D-Lactate; Ethanolamine; Ethanesulfonate; Ethanol; D-Fructose 6-phosphate; Formaldehyde; Fe2+; Iron (Fe3+); Formamide; Formate; Fructoselysine; D-Fructuronate; D-Fructose; L-Fucose; Fumarate; Fusidic acid; D-Glucose 1-phosphate; Sn-Glycero-3-phosphocholine; Sn-Glycero-3-phosphoethanolamine; Glycerophosphoglycerol; Sn-Glycero-3-phospho-1-inositol; Glycerophosphoserine; D-Glucose 6-phosphate; Alpha-D-Galactose 1-phosphate; D Galactosamine C6H13NO5; Beta D-Galactose; L-Galactonate; D-Galactonate; D-Galactarate; Galactitol; D-Galacturonate; D-Galactose; D-Glucosamine 6-phosphate; D-Glucosamine; Gamma-butyrobetaine; GDP; D-Gluconate; D-Glucarate; D-Glucuronate 1-phosphate; D-Glucuronate; D-Glucose; L-Glutamine; L-Glutamate; D-Glyceraldehyde; Glycine betaine; Glycerol 2-phosphate; Glycerol 3-phosphate; (R)-Glycerate; Glycolate; Glycerol; Glycine; GMP; Guanosine.
Boundary reactions, extracellular space, both ways: Reduced glutathione; GTP; Hydrogen peroxide; H2O; Hydrogen sulfide; Hydrogen; 3-hydroxycinnamic acid; Mercury charged 2; L-Histidine; L-Homoserine; 3-(3-hydroxy-phenyl)propionate; Hexanoate (n-C6:0); Hypoxanthine; H+; Isocitrate; L-Idonate; L-Isoleucine; IMP; Indole; Myo-Inositol; Isethionic acid; Potassium; L-alanine-D-glutamate; L-alanine-L-glutamate; Lactose; L-Leucine; Lipoate; L-Lysine; L-Lyxose; L-Lactate; D-Malate; L-Malate; D-Mannose 6-phosphate; 2(alpha-D-Mannosyl)-D-glycerate; D-Mannose; Melibiose; Methanol; D-Methionine; L-Methionine Sulfoxide; L-methionine-R-sulfoxide; L-Methionine; Magnesium; S-Methyl-L-methionine; D-Mannitol; Manganese; Molybdate; Methanesulfonate; Nitrous oxide; Nicotinate; Sodium; Ammonium; Nickel; NMN; Nitrite; Nitrate; Nitric oxide; Superoxide anion; O2; Oxaloacetate; Octanoate (n-C8:0); Ornithine; Orotate; Phenylacetaldehyde; Phenethylamine; Phosphoenolpyruvate; L-Phenylalanine; Phosphate; (R)-Pantothenate; Propanal; Propionate (n-C3:0); Phenylpropanoate; Phosphonate; L-Prolinylglycine; L-Proline; Psicoselysine; O-Phospho-L-serine; Pseudouridine; Putrescine; Pyridoxamine; Pyridoxine; Pyridoxal; Pyruvate; Quinate; Alpha-D-Ribose 5-phosphate; Raffinose; D-Ribose; L-Rhamnose; Salmochelin-SX; D-Sorbitol; Selenate; L-Serine; Shikimate; Selenite; Sulfite; Sulfate; Spermidine; Succinate; Sucrose; Sulfoacetate; D-Tagatose; D-tartrate; L-tartrate; Taurine; Thiocyanate; Tetrathionate; Thymidine; Thiamin; L-Threonine O-3-phosphate; L-Threonine; Thymine; Trimethylamine N-oxide; Trimethylamine; Trehalose; L-Tryptophan; Thiosulfate; Tetracycline; Tyramine; Phosphotyrosine; L-Tyrosine; UDP-N-acetyl-D-glucosamine; UDP-N-acetyl-D-galactosamine; UDPgalactose; UDP-D-glucuronate; UDPglucose; UMP; Urate; Uracil; Urea; L-Valine; Xanthine; Xanthosine 5'-phosphate; Xanthosine; L-Xylulose; D-Xylose; Zinc.
Boundary reactions, extracellular space, leaves the system: N-Acetylmuramate; Arbutin.